A KEGG organism pathway
Organism: Campylobacter blaseri (Prokaryotes > Bacteria > Campylobacterota > Campylobacter)
The steps and any description are KEGG's general ones. This genome's genes are matched to them by orthology.

[Reaction sequence 1]
1) Pyruvate => (S)-2-Acetolactate. (S)-2-Acetolactate + CO2 <=> 2 Pyruvate (R00226, EC 2.2.1.6). Catalysed by acetolactate synthase I/II/III large subunit: ilvB (CBLAS_0543), ilvI (CBLAS_0883); acetolactate synthase I/III small subunit: ilvH (CBLAS_0884).
2) (S)-2-Acetolactate <=> 3-Hydroxy-3-methyl-2-oxobutanoic acid (R05071, EC 1.1.1.86). Catalysed by ketol-acid reductoisomerase: ilvC (CBLAS_0641).
3) 3-Hydroxy-3-methyl-2-oxobutanoic acid => (R)-2,3-Dihydroxy-3-methylbutanoate. (R)-2,3-Dihydroxy-3-methylbutanoate + NADP+ <=> 3-Hydroxy-3-methyl-2-oxobutanoic acid + NADPH + H+ (R04440, EC 1.1.1.86). Catalysed by ketol-acid reductoisomerase: ilvC.
- Alternative to steps 2-3: (S)-2-Acetolactate => (R)-2,3-Dihydroxy-3-methylbutanoate. (R)-2,3-Dihydroxy-3-methylbutanoate + NADP+ <=> (S)-2-Acetolactate + NADPH + H+ (R04439, EC 1.1.1.86). Catalysed by ketol-acid reductoisomerase: ilvC.
4) (R)-2,3-Dihydroxy-3-methylbutanoate => 3-Methyl-2-oxobutanoic acid. (R)-2,3-Dihydroxy-3-methylbutanoate <=> 3-Methyl-2-oxobutanoic acid + H2O (R04441, EC 4.2.1.9). Catalysed by dihydroxy-acid dehydratase: ilvD (CBLAS_1852).
5) 3-Methyl-2-oxobutanoic acid <=> L-Valine. L-Valine + 2-Oxoglutarate <=> 3-Methyl-2-oxobutanoic acid + L-Glutamate (R01214, EC 2.6.1.42). Catalysed by branched-chain amino acid aminotransferase: ilvE (CBLAS_0192).
6) New starting compound: 2-Oxobutanoate => (S)-2-Aceto-2-hydroxybutanoate. Pyruvate + 2-Oxobutanoate <=> (S)-2-Aceto-2-hydroxybutanoate + CO2 (R08648, EC 2.2.1.6). Catalysed by acetolactate synthase I/II/III large subunit: ilvB, ilvI; acetolactate synthase I/III small subunit: ilvH.
7) (S)-2-Aceto-2-hydroxybutanoate <=> (R)-3-Hydroxy-3-methyl-2-oxopentanoate (R05069, EC 1.1.1.86). Catalysed by ketol-acid reductoisomerase: ilvC.
8) (R)-3-Hydroxy-3-methyl-2-oxopentanoate => (R)-2,3-Dihydroxy-3-methylpentanoate. (R)-2,3-Dihydroxy-3-methylpentanoate + NADP+ <=> (R)-3-Hydroxy-3-methyl-2-oxopentanoate + NADPH + H+ (R05068, EC 1.1.1.86). Catalysed by ketol-acid reductoisomerase: ilvC.
9) (R)-2,3-Dihydroxy-3-methylpentanoate => (S)-3-Methyl-2-oxopentanoic acid. (R)-2,3-Dihydroxy-3-methylpentanoate <=> (S)-3-Methyl-2-oxopentanoic acid + H2O (R05070, EC 4.2.1.9). Catalysed by dihydroxy-acid dehydratase: ilvD.
10) (S)-3-Methyl-2-oxopentanoic acid <=> L-Isoleucine. L-Isoleucine + 2-Oxoglutarate <=> (S)-3-Methyl-2-oxopentanoic acid + L-Glutamate (R02199, EC 2.6.1.42). Catalysed by branched-chain amino acid aminotransferase: ilvE.

[Reaction sequence 2]
1) Phosphoenolpyruvate + D-Erythrose 4-phosphate => 2-Dehydro-3-deoxy-D-arabino-heptonate 7-phosphate. Phosphoenolpyruvate + D-Erythrose 4-phosphate + H2O <=> 2-Dehydro-3-deoxy-D-arabino-heptonate 7-phosphate + Orthophosphate (R01826, EC 2.5.1.54). Catalysed by 3-deoxy-7-phosphoheptulonate synthase: aroG (CBLAS_0738).
2) 2-Dehydro-3-deoxy-D-arabino-heptonate 7-phosphate => 3-Dehydroquinate. 2-Dehydro-3-deoxy-D-arabino-heptonate 7-phosphate <=> 3-Dehydroquinate + Orthophosphate (R03083, EC 4.2.3.4). Catalysed by 3-dehydroquinate synthase: aroB (CBLAS_0765).
3) 3-Dehydroquinate => 3-Dehydroshikimate. 3-Dehydroquinate <=> 3-Dehydroshikimate + H2O (R03084, EC 4.2.1.10). Catalysed by 3-dehydroquinate dehydratase II: aroD (CBLAS_1494).
4) 3-Dehydroshikimate => Shikimate. Shikimate + NADP+ <=> 3-Dehydroshikimate + NADPH + H+ (R02413, EC 1.1.1.25). Catalysed by shikimate dehydrogenase: aroE (CBLAS_0309).
5) Shikimate => Shikimate 3-phosphate. ATP + Shikimate <=> ADP + Shikimate 3-phosphate (R02412, EC 2.7.1.71). Catalysed by shikimate kinase: aroK (CBLAS_0342).
6) Shikimate 3-phosphate => 5-O-(1-Carboxyvinyl)-3-phosphoshikimate. Phosphoenolpyruvate + Shikimate 3-phosphate <=> Orthophosphate + 5-O-(1-Carboxyvinyl)-3-phosphoshikimate (R03460, EC 2.5.1.19). Catalysed by 3-phosphoshikimate 1-carboxyvinyltransferase: aroA (CBLAS_0535).
7) 5-O-(1-Carboxyvinyl)-3-phosphoshikimate => Chorismate. 5-O-(1-Carboxyvinyl)-3-phosphoshikimate <=> Chorismate + Orthophosphate (R01714, EC 4.2.3.5). Catalysed by chorismate synthase: aroC (CBLAS_1823).

[Reaction sequence 3]
1) Chorismate => Anthranilate. Chorismate + Ammonia <=> Anthranilate + Pyruvate + H2O (R00985, EC 4.1.3.27). Catalysed by anthranilate synthase component I: trpE (CBLAS_0772); anthranilate synthase component II: pabA (CBLAS_0773); anthranilate synthase/phosphoribosyltransferase: trpD (CBLAS_0774). Alternatively: Chorismate + L-Glutamine <=> Anthranilate + Pyruvate + L-Glutamate (R00986, EC 4.1.3.27). Catalysed by anthranilate synthase component I: trpE; anthranilate synthase component II: pabA; anthranilate synthase/phosphoribosyltransferase: trpD.
2) Anthranilate => N-(5-Phospho-D-ribosyl)anthranilate. N-(5-Phospho-D-ribosyl)anthranilate + Diphosphate <=> Anthranilate + 5-Phospho-alpha-D-ribose 1-diphosphate (R01073, EC 2.4.2.18). Catalysed by anthranilate synthase/phosphoribosyltransferase: trpD.
3) N-(5-Phospho-D-ribosyl)anthranilate <=> 1-(2-Carboxyphenylamino)-1-deoxy-D-ribulose 5-phosphate (R03509, EC 5.3.1.24). Catalysed by phosphoribosylanthranilate isomerase: trpF (CBLAS_0775).
4) 1-(2-Carboxyphenylamino)-1-deoxy-D-ribulose 5-phosphate => Indoleglycerol phosphate. 1-(2-Carboxyphenylamino)-1-deoxy-D-ribulose 5-phosphate <=> Indoleglycerol phosphate + CO2 + H2O (R03508, EC 4.1.1.48). Catalysed by indole-3-glycerol phosphate synthase: trpC (CBLAS_1069).
5) Indoleglycerol phosphate => L-Tryptophan. L-Serine + Indoleglycerol phosphate <=> L-Tryptophan + D-Glyceraldehyde 3-phosphate + H2O (R02722, EC 4.2.1.20). Catalysed by tryptophan synthase alpha chain: trpA (CBLAS_0777); tryptophan synthase beta chain: trpB (CBLAS_0776).

[Reaction sequence 4]
1) Glycerone phosphate <=> D-Glyceraldehyde 3-phosphate. D-Glyceraldehyde 3-phosphate <=> Glycerone phosphate (R01015, EC 5.3.1.1). Catalysed by triosephosphate isomerase (TIM): tpiA (CBLAS_0327).
2) D-Glyceraldehyde 3-phosphate <=> 3-Phospho-D-glyceroyl phosphate. D-Glyceraldehyde 3-phosphate + Orthophosphate + NAD+ <=> 3-Phospho-D-glyceroyl phosphate + NADH + H+ (R01061, EC 1.2.1.12). Catalysed by glyceraldehyde 3-phosphate dehydrogenase (phosphorylating): gapA (CBLAS_0325).
3) 3-Phospho-D-glyceroyl phosphate <=> 3-Phospho-D-glycerate. ATP + 3-Phospho-D-glycerate <=> ADP + 3-Phospho-D-glyceroyl phosphate (R01512, EC 2.7.2.3). Catalysed by phosphoglycerate kinase: pgk (CBLAS_0326).
4) 3-Phospho-D-glycerate <=> 2-Phospho-D-glycerate. 2-Phospho-D-glycerate <=> 3-Phospho-D-glycerate (R01518, EC 5.4.2.12). Catalysed by 2,3-bisphosphoglycerate-independent phosphoglycerate mutase: pgm (CBLAS_0272).
5) 2-Phospho-D-glycerate <=> Phosphoenolpyruvate. 2-Phospho-D-glycerate <=> Phosphoenolpyruvate + H2O (R00658, EC 4.2.1.11). Catalysed by enolase 1/2/3: eno (CBLAS_1684).
6) Phosphoenolpyruvate => Pyruvate. ATP + Pyruvate <=> ADP + Phosphoenolpyruvate (R00200, EC 2.7.1.40). Catalysed by pyruvate kinase: pykF (CBLAS_0489).

[Reaction sequence 5]
1) L-Aspartate => 4-Phospho-L-aspartate. ATP + L-Aspartate <=> ADP + 4-Phospho-L-aspartate (R00480, EC 2.7.2.4). Catalysed by aspartate kinase: lysC (CBLAS_0651).
2) 4-Phospho-L-aspartate => L-Aspartate 4-semialdehyde. L-Aspartate 4-semialdehyde + Orthophosphate + NADP+ <=> 4-Phospho-L-aspartate + NADPH + H+ (R02291, EC 1.2.1.11). Catalysed by aspartate-semialdehyde dehydrogenase: asd (CBLAS_1472).
3) L-Aspartate 4-semialdehyde => L-Homoserine. L-Homoserine + NAD+ <=> L-Aspartate 4-semialdehyde + NADH + H+ (R01773, EC 1.1.1.3). Catalysed by homoserine dehydrogenase: hom (CBLAS_0178). Alternatively: L-Homoserine + NADP+ <=> L-Aspartate 4-semialdehyde + NADPH + H+ (R01775, EC 1.1.1.3). Catalysed by homoserine dehydrogenase: hom.
4) L-Homoserine => O-Phospho-L-homoserine. ATP + L-Homoserine <=> ADP + O-Phospho-L-homoserine (R01771, EC 2.7.1.39). Catalysed by homoserine kinase: thrB (CBLAS_1503).
5) O-Phospho-L-homoserine => L-Threonine. O-Phospho-L-homoserine + H2O <=> L-Threonine + Orthophosphate (R01466, EC 4.2.3.1). Catalysed by threonine synthase: thrC (CBLAS_0679).

[Reaction sequence 6]
1) D-Fructose 6-phosphate + D-Glyceraldehyde 3-phosphate <=> D-Erythrose 4-phosphate + D-Xylulose 5-phosphate (R01067, EC 2.2.1.1). Catalysed by transketolase: tkt (CBLAS_1716).
2) D-Erythrose 4-phosphate + D-Fructose 6-phosphate <=> Sedoheptulose 7-phosphate + D-Glyceraldehyde 3-phosphate. Sedoheptulose 7-phosphate + D-Glyceraldehyde 3-phosphate <=> D-Erythrose 4-phosphate + D-Fructose 6-phosphate (R08575, EC 2.2.1.2). Catalysed by transaldolase: tal (CBLAS_0220).
3) Sedoheptulose 7-phosphate + D-Glyceraldehyde 3-phosphate <=> D-Ribose 5-phosphate + D-Xylulose 5-phosphate (R01641, EC 2.2.1.1). Catalysed by transketolase: tkt.
4) D-Xylulose 5-phosphate <=> D-Ribulose 5-phosphate. D-Ribulose 5-phosphate <=> D-Xylulose 5-phosphate (R01529, EC 5.1.3.1). Catalysed by ribulose-phosphate 3-epimerase: rpe (CBLAS_0622).
5) D-Ribulose 5-phosphate <=> D-Ribose 5-phosphate. D-Ribose 5-phosphate <=> D-Ribulose 5-phosphate (R01056, EC 5.3.1.6). Catalysed by ribose 5-phosphate isomerase B: rpiB (CBLAS_1234).

[Reaction sequence 7]
1) 3-Phospho-D-glycerate <=> 3-Phosphonooxypyruvate. 3-Phospho-D-glycerate + NAD+ <=> 3-Phosphonooxypyruvate + NADH + H+ (R01513, EC 1.1.1.95). Catalysed by D-3-phosphoglycerate dehydrogenase / 2-oxoglutarate reductase: serA (CBLAS_0538).
2) 3-Phosphonooxypyruvate <=> O-Phospho-L-serine. O-Phospho-L-serine + 2-Oxoglutarate <=> 3-Phosphonooxypyruvate + L-Glutamate (R04173, EC 2.6.1.52). Catalysed by phosphoserine aminotransferase: serC (CBLAS_0233).
3) O-Phospho-L-serine => L-Serine. O-Phospho-L-serine + H2O <=> L-Serine + Orthophosphate (R00582, EC 3.1.3.3). Catalysed by phosphoserine phosphatase: serB (CBLAS_0219).

[Reaction sequence 8]
1) Oxaloacetate + Acetyl-CoA => Citrate. Citrate + CoA <=> Acetyl-CoA + H2O + Oxaloacetate (R00351, EC 2.3.3.1). Catalysed by citrate synthase: gltA (CBLAS_1678).
2) Citrate => Isocitrate. Citrate <=> cis-Aconitate + H2O (R01325, EC 4.2.1.3). Catalysed by aconitate hydratase 2 / 2-methylisocitrate dehydratase: acnB (CBLAS_0746). Then: Isocitrate <=> cis-Aconitate + H2O (R01900, EC 4.2.1.3). Catalysed by aconitate hydratase 2 / 2-methylisocitrate dehydratase: acnB. Alternatively: Citrate <=> Isocitrate (R01324, EC 4.2.1.3). Catalysed by aconitate hydratase 2 / 2-methylisocitrate dehydratase: acnB.
3) Isocitrate => 2-Oxoglutarate. Isocitrate + NADP+ <=> Oxalosuccinate + NADPH + H+ (R01899, EC 1.1.1.42). Catalysed by isocitrate dehydrogenase: icd (CBLAS_0847). Then: Oxalosuccinate <=> 2-Oxoglutarate + CO2 (R00268, EC 1.1.1.42). Catalysed by isocitrate dehydrogenase: icd. Alternatively: Isocitrate + NADP+ <=> 2-Oxoglutarate + CO2 + NADPH + H+ (R00267, EC 1.1.1.42). Catalysed by isocitrate dehydrogenase: icd.

[Reaction sequence 9]
1) L-Glutamate => L-Glutamyl 5-phosphate. ATP + L-Glutamate <=> ADP + L-Glutamyl 5-phosphate (R00239, EC 2.7.2.11). Catalysed by glutamate 5-kinase: proB (CBLAS_1536).
2) L-Glutamyl 5-phosphate => L-Glutamate 5-semialdehyde. L-Glutamate 5-semialdehyde + Orthophosphate + NADP+ <=> L-Glutamyl 5-phosphate + NADPH + H+ (R03313, EC 1.2.1.41). Catalysed by glutamate-5-semialdehyde dehydrogenase: proA (CBLAS_1074).
3) L-Glutamate 5-semialdehyde => (S)-1-Pyrroline-5-carboxylate. L-Glutamate 5-semialdehyde <=> (S)-1-Pyrroline-5-carboxylate + H2O (R03314). Non-enzymatic.
4) (S)-1-Pyrroline-5-carboxylate => L-Proline. L-Proline + NADP+ <=> (S)-1-Pyrroline-5-carboxylate + NADPH + H+ (R01251, EC 1.5.1.2). Catalysed by pyrroline-5-carboxylate reductase: proC (CBLAS_0630).

[Reaction sequence 10]
1) Carbamoyl phosphate + L-Ornithine => L-Citrulline. Carbamoyl phosphate + L-Ornithine <=> Orthophosphate + L-Citrulline (R01398, EC 2.1.3.3). Catalysed by ornithine carbamoyltransferase: argF (CBLAS_0423).
2) L-Citrulline + L-Aspartate => N-(L-Arginino)succinate. ATP + L-Citrulline + L-Aspartate <=> AMP + Diphosphate + N-(L-Arginino)succinate (R01954, EC 6.3.4.5). Catalysed by argininosuccinate synthase: argG (CBLAS_0807).
3) N-(L-Arginino)succinate => L-Arginine + Fumarate. N-(L-Arginino)succinate <=> Fumarate + L-Arginine (R01086, EC 4.3.2.1). Catalysed by argininosuccinate lyase: argH (CBLAS_0527).

[Reaction sequence 11]
1) L-Serine => O-Acetyl-L-serine. L-Serine + Acetyl-CoA <=> O-Acetyl-L-serine + CoA (R00586, EC 2.3.1.30). Catalysed by serine O-acetyltransferase: cysE (CBLAS_0992).
2) O-Acetyl-L-serine + Hydrogen sulfide => L-Cysteine. O-Acetyl-L-serine + Hydrogen sulfide <=> L-Cysteine + Acetate (R00897, EC 2.5.1.47). Catalysed by cysteine synthase: cysK (CBLAS_1103).

[Reaction sequence 12 (genes listed for only part of it)]
1) L-Aspartate => 4-Phospho-L-aspartate. Reaction R00480 (lysC), as in step 1 of reaction sequence 5.
2) 4-Phospho-L-aspartate => L-Aspartate 4-semialdehyde. Reaction R02291 (asd), as in step 2 of reaction sequence 5.
3) L-Aspartate 4-semialdehyde => (2S,4S)-4-Hydroxy-2,3,4,5-tetrahydrodipicolinate. L-Aspartate 4-semialdehyde + Pyruvate <=> (2S,4S)-4-Hydroxy-2,3,4,5-tetrahydrodipicolinate + H2O (R10147, EC 4.3.3.7). Catalysed by 4-hydroxy-tetrahydrodipicolinate synthase: dapA (CBLAS_0866).
4) (2S,4S)-4-Hydroxy-2,3,4,5-tetrahydrodipicolinate => 2,3,4,5-Tetrahydrodipicolinate. 2,3,4,5-Tetrahydrodipicolinate + NAD+ + H2O <=> (2S,4S)-4-Hydroxy-2,3,4,5-tetrahydrodipicolinate + NADH + H+ (R04198, EC 1.17.1.8). Catalysed by 4-hydroxy-tetrahydrodipicolinate reductase: dapB (CBLAS_0184). Alternatively: 2,3,4,5-Tetrahydrodipicolinate + NADP+ + H2O <=> (2S,4S)-4-Hydroxy-2,3,4,5-tetrahydrodipicolinate + NADPH + H+ (R04199, EC 1.17.1.8). Catalysed by 4-hydroxy-tetrahydrodipicolinate reductase: dapB.
5) 2,3,4,5-Tetrahydrodipicolinate => N-Succinyl-2-L-amino-6-oxoheptanedioate. Succinyl-CoA + 2,3,4,5-Tetrahydrodipicolinate + H2O <=> CoA + N-Succinyl-2-L-amino-6-oxoheptanedioate (R04365, EC 2.3.1.117). Catalysed by 2,3,4,5-tetrahydropyridine-2,6-dicarboxylate N-succinyltransferase: dapD (CBLAS_1326).
6) N-Succinyl-2-L-amino-6-oxoheptanedioate => N-Succinyl-LL-2,6-diaminoheptanedioate. Reaction R04475. No gene is listed for this step.
7) N-Succinyl-LL-2,6-diaminoheptanedioate => LL-2,6-Diaminoheptanedioate. N-Succinyl-LL-2,6-diaminoheptanedioate + H2O <=> Succinate + LL-2,6-Diaminoheptanedioate (R02734, EC 3.5.1.18). Catalysed by succinyl-diaminopimelate desuccinylase: dapE (CBLAS_0468).
8) LL-2,6-Diaminoheptanedioate <=> meso-2,6-Diaminoheptanedioate (R02735, EC 5.1.1.7). Catalysed by diaminopimelate epimerase: dapF (CBLAS_0086).
9) meso-2,6-Diaminoheptanedioate => L-Lysine. meso-2,6-Diaminoheptanedioate <=> L-Lysine + CO2 (R00451, EC 4.1.1.20). Catalysed by diaminopimelate decarboxylase: lysA (CBLAS_0225).

[Reaction sequence 13 (genes listed for only part of it)]
1) L-Aspartate => 4-Phospho-L-aspartate. Reaction R00480 (lysC), as in step 1 of reaction sequence 5.
2) 4-Phospho-L-aspartate => L-Aspartate 4-semialdehyde. Reaction R02291 (asd), as in step 2 of reaction sequence 5.
3) L-Aspartate 4-semialdehyde => L-Homoserine. Reaction R01773 (hom), as in step 3 of reaction sequence 5. Alternatively: Reaction R01775 (hom), as in step 3 of reaction sequence 5.
4) L-Homoserine => O-Succinyl-L-homoserine. Succinyl-CoA + L-Homoserine <=> CoA + O-Succinyl-L-homoserine (R01777, EC 2.3.1.46). Catalysed by homoserine O-acetyltransferase/O-succinyltransferase: metX (CBLAS_0459).
5) O-Succinyl-L-homoserine => L-Cystathionine. Reaction R03260. No gene is listed for this step.
6) From the product of step 3: L-Homoserine => O-Phospho-L-homoserine. Reaction R01771 (thrB), as in step 4 of reaction sequence 5.
7) O-Phospho-L-homoserine => L-Cystathionine. Reaction R13363. No gene is listed for this step.
8) L-Cystathionine => L-Homocysteine. L-Cystathionine + H2O <=> L-Homocysteine + Ammonia + Pyruvate (R01286, EC 4.4.1.13). Catalysed by cysteine-S-conjugate beta-lyase: CBLAS_0359.
9) L-Homocysteine => L-Methionine. 5-Methyltetrahydropteroyltri-L-glutamate + L-Homocysteine <=> Tetrahydropteroyltri-L-glutamate + L-Methionine (R04405, EC 2.1.1.14). Catalysed by 5-methyltetrahydropteroyltriglutamate--homocysteine methyltransferase: metE (CBLAS_1115).

[Reaction sequence 14 (genes listed for only part of it)]
1) 5-Phospho-alpha-D-ribose 1-diphosphate => 1-(5-Phospho-D-ribosyl)-ATP. 1-(5-Phospho-D-ribosyl)-ATP + Diphosphate <=> ATP + 5-Phospho-alpha-D-ribose 1-diphosphate (R01071, EC 2.4.2.17). Catalysed by ATP phosphoribosyltransferase: hisG(S) (CBLAS_0321).
2) 1-(5-Phospho-D-ribosyl)-ATP => Phosphoribosyl-AMP. 1-(5-Phospho-D-ribosyl)-ATP + H2O <=> Phosphoribosyl-AMP + Diphosphate (R04035, EC 3.6.1.31). Catalysed by phosphoribosyl-AMP cyclohydrolase / phosphoribosyl-ATP pyrophosphohydrolase: hisIE (CBLAS_0190).
3) Phosphoribosyl-AMP => 5-(5-Phospho-D-ribosylaminoformimino)-1-(5-phosphoribosyl)-imidazole-4-carboxamide. Phosphoribosyl-AMP + H2O <=> 5-(5-Phospho-D-ribosylaminoformimino)-1-(5-phosphoribosyl)-imidazole-4-carboxamide (R04037, EC 3.5.4.19). Catalysed by phosphoribosyl-AMP cyclohydrolase / phosphoribosyl-ATP pyrophosphohydrolase: hisIE.
4) 5-(5-Phospho-D-ribosylaminoformimino)-1-(5-phosphoribosyl)-imidazole-4-carboxamide <=> N-(5'-Phospho-D-1'-ribulosylformimino)-5-amino-1-(5''-phospho-D-ribosyl)-4-imidazolecarboxamide (R04640, EC 5.3.1.16). Catalysed by phosphoribosylformimino-5-aminoimidazole carboxamide ribotide isomerase: hisA (CBLAS_0333).
5) N-(5'-Phospho-D-1'-ribulosylformimino)-5-amino-1-(5''-phospho-D-ribosyl)-4-imidazolecarboxamide => D-erythro-1-(Imidazol-4-yl)glycerol 3-phosphate. N-(5'-Phospho-D-1'-ribulosylformimino)-5-amino-1-(5''-phospho-D-ribosyl)-4-imidazolecarboxamide + L-Glutamine <=> D-erythro-1-(Imidazol-4-yl)glycerol 3-phosphate + 1-(5'-Phosphoribosyl)-5-amino-4-imidazolecarboxamide + L-Glutamate (R04558, EC 4.3.2.10). Catalysed by imidazole glycerol-phosphate synthase subunit HisF: hisF (CBLAS_0057); imidazole glycerol-phosphate synthase subunit HisH: hisH (CBLAS_0332).
6) D-erythro-1-(Imidazol-4-yl)glycerol 3-phosphate => 3-(Imidazol-4-yl)-2-oxopropyl phosphate. D-erythro-1-(Imidazol-4-yl)glycerol 3-phosphate <=> 3-(Imidazol-4-yl)-2-oxopropyl phosphate + H2O (R03457, EC 4.2.1.19). Catalysed by imidazoleglycerol-phosphate dehydratase: hisB (CBLAS_1262).
7) 3-(Imidazol-4-yl)-2-oxopropyl phosphate => L-Histidinol phosphate. L-Histidinol phosphate + 2-Oxoglutarate <=> 3-(Imidazol-4-yl)-2-oxopropyl phosphate + L-Glutamate (R03243, EC 2.6.1.9). Catalysed by histidinol-phosphate aminotransferase: hisC (CBLAS_0227).
8) L-Histidinol phosphate => L-Histidinol. Reaction R03013. No gene is listed for this step.
9) L-Histidinol => L-Histidinal. L-Histidinol + NAD+ <=> L-Histidinal + NADH + H+ (R03012, EC 1.1.1.23). Catalysed by histidinol dehydrogenase: hisD (CBLAS_0693).
10) L-Histidinal => L-Histidine. L-Histidinal + H2O + NAD+ <=> L-Histidine + NADH + H+ (R01163, EC 1.1.1.23). Catalysed by histidinol dehydrogenase: hisD.

[Reaction sequence 15]
1) Chorismate <=> Prephenate (R01715, EC 5.4.99.5). Catalysed by chorismate mutase / prephenate dehydratase: pheA (CBLAS_0226).
2) Prephenate => 3-(4-Hydroxyphenyl)pyruvate. Prephenate + NAD+ <=> 3-(4-Hydroxyphenyl)pyruvate + CO2 + NADH + H+ (R01728, EC 1.3.1.12). Catalysed by prephenate dehydrogenase: tyrA (CBLAS_1507).
3) 3-(4-Hydroxyphenyl)pyruvate => L-Tyrosine. L-Tyrosine + 2-Oxoglutarate <=> 3-(4-Hydroxyphenyl)pyruvate + L-Glutamate (R00734, EC 2.6.1.1, 2.6.1.9). Catalysed by aspartate aminotransferase: aspB (CBLAS_0993); histidinol-phosphate aminotransferase: hisC.

[Reaction sequence 16 (genes listed for only part of it)]
1) Pyruvate => (R)-2-Methylmalate. Reaction R07399. No gene is listed for this step.
2) (R)-2-Methylmalate => 2-Methylmaleate. (R)-2-Methylmalate <=> 2-Methylmaleate + H2O (R03896, EC 4.2.1.35). Catalysed by 3-isopropylmalate/(R)-2-methylmalate dehydratase large subunit: leuC (CBLAS_1705); 3-isopropylmalate/(R)-2-methylmalate dehydratase small subunit: leuD (CBLAS_0697).
3) 2-Methylmaleate => D-erythro-3-Methylmalate. 2-Methylmaleate + H2O <=> D-erythro-3-Methylmalate (R03898, EC 4.2.1.35). Catalysed by 3-isopropylmalate/(R)-2-methylmalate dehydratase large subunit: leuC; 3-isopropylmalate/(R)-2-methylmalate dehydratase small subunit: leuD.
4) D-erythro-3-Methylmalate => 2-Oxobutanoate. 2-Oxobutanoate + CO2 + NADH + H+ <=> D-erythro-3-Methylmalate + NAD+ (R00994, EC 1.1.1.85). Catalysed by 3-isopropylmalate dehydrogenase: leuB (CBLAS_0698).

[Further reactions]
- L-Threonine => 2-Oxobutanoate. L-Threonine <=> 2-Oxobutanoate + Ammonia (R00996, EC 4.3.1.19). Catalysed by threonine dehydratase: ilvA (CBLAS_0751).
- L-Methionine => S-Adenosyl-L-methionine. Orthophosphate + Diphosphate + S-Adenosyl-L-methionine <=> ATP + L-Methionine + H2O (R00177, EC 2.5.1.6). Catalysed by S-adenosylmethionine synthetase: metK (CBLAS_0607).
- S-Ribosyl-L-homocysteine => L-Homocysteine. S-Ribosyl-L-homocysteine <=> (S)-4,5-Dihydroxypentane-2,3-dione + L-Homocysteine (R01291, EC 4.4.1.21). Catalysed by S-ribosylhomocysteine lyase: luxS (CBLAS_0247).
- D-Fructose 1,6-bisphosphate <=> D-Glyceraldehyde 3-phosphate. D-Fructose 1,6-bisphosphate <=> Glycerone phosphate + D-Glyceraldehyde 3-phosphate (R01068, EC 4.1.2.13). Catalysed by fructose-bisphosphate aldolase, class II: fbaA (CBLAS_0689).
- Prephenate => Phenylpyruvate. Prephenate <=> Phenylpyruvate + H2O + CO2 (R01373, EC 4.2.1.51). Catalysed by chorismate mutase / prephenate dehydratase: pheA.
- Phenylpyruvate => L-Phenylalanine. L-Phenylalanine + 2-Oxoglutarate <=> Phenylpyruvate + L-Glutamate (R00694, EC 2.6.1.1, 2.6.1.9). Catalysed by aspartate aminotransferase: aspB; histidinol-phosphate aminotransferase: hisC.
- L-Arogenate => L-Phenylalanine. L-Arogenate <=> L-Phenylalanine + H2O + CO2 (R00691, EC 4.2.1.51). Catalysed by chorismate mutase / prephenate dehydratase: pheA.
- D-Ribose 5-phosphate => 5-Phospho-alpha-D-ribose 1-diphosphate. ATP + D-Ribose 5-phosphate <=> AMP + 5-Phospho-alpha-D-ribose 1-diphosphate (R01049, EC 2.7.6.1). Catalysed by ribose-phosphate pyrophosphokinase: prs (CBLAS_1481).
- Pyruvate => Oxaloacetate. ATP + Pyruvate + HCO3- <=> ADP + Orthophosphate + Oxaloacetate (R00344, EC 6.4.1.1). Catalysed by pyruvate carboxylase subunit B: oadA (CBLAS_0485).
- 3-Methyl-2-oxobutanoic acid => alpha-Isopropylmalate. alpha-Isopropylmalate + CoA <=> Acetyl-CoA + 3-Methyl-2-oxobutanoic acid + H2O (R01213, EC 2.3.3.13). Catalysed by 2-isopropylmalate synthase: leuA (CBLAS_0337).
- alpha-Isopropylmalate => (2R,3S)-3-Isopropylmalate. (2R,3S)-3-Isopropylmalate <=> alpha-Isopropylmalate (R10170, EC 4.2.1.33). Catalysed by 3-isopropylmalate/(R)-2-methylmalate dehydratase large subunit: leuC; 3-isopropylmalate/(R)-2-methylmalate dehydratase small subunit: leuD.
- (2R,3S)-3-Isopropylmalate => 4-Methyl-2-oxopentanoate. (2R,3S)-3-Isopropylmalate + NAD+ <=> 4-Methyl-2-oxopentanoate + CO2 + NADH + H+ (R10052, EC 1.1.1.85). Catalysed by 3-isopropylmalate dehydrogenase: leuB.
- L-Aspartate <=> Oxaloacetate. L-Aspartate + 2-Oxoglutarate <=> Oxaloacetate + L-Glutamate (R00355, EC 2.6.1.1). Catalysed by aspartate aminotransferase: aspB.
- L-Aspartate => L-Asparagine. ATP + L-Aspartate + L-Glutamine + H2O <=> AMP + Diphosphate + L-Asparagine + L-Glutamate (R00578, EC 6.3.5.4). Catalysed by asparagine synthase (glutamine-hydrolysing): CBLAS_0715.
- L-Glutamate => L-Glutamine. ATP + L-Glutamate + Ammonia <=> ADP + Orthophosphate + L-Glutamine (R00253, EC 6.3.1.2). Catalysed by glutamine synthetase: glnA (CBLAS_0556).
- L-Threonine <=> Glycine. L-Threonine <=> Glycine + Acetaldehyde (R00751, EC 4.1.2.48). Catalysed by threonine aldolase: ltaE (CBLAS_0259).
- Glycine <=> L-Serine. 5,10-Methylenetetrahydrofolate + Glycine + H2O <=> Tetrahydrofolate + L-Serine (R00945, EC 2.1.2.1). Catalysed by glycine hydroxymethyltransferase: glyA (CBLAS_0311).
- L-Serine => Pyruvate. L-Serine <=> Pyruvate + Ammonia (R00220, EC 4.3.1.19). Catalysed by threonine dehydratase: ilvA.
- (S)-1-Pyrroline-5-carboxylate => L-Proline. L-Proline + NAD+ <=> (S)-1-Pyrroline-5-carboxylate + NADH + H+ (R01248, EC 1.5.1.2). Catalysed by pyrroline-5-carboxylate reductase: proC.
- O-Phospho-L-serine => L-Cysteine. O-Phospho-L-serine + Hydrogen sulfide <=> L-Cysteine + Orthophosphate (R07274, EC 2.5.1.47). Catalysed by cysteine synthase: cysK.
- L-Histidinol => L-Histidine. L-Histidinol + 2 NAD+ + H2O <=> L-Histidine + 2 NADH + 2 H+ (R01158, EC 1.1.1.23). Catalysed by histidinol dehydrogenase: hisD.
- L-Leucine <=> 4-Methyl-2-oxopentanoate. L-Leucine + 2-Oxoglutarate <=> 4-Methyl-2-oxopentanoate + L-Glutamate (R01090, EC 2.6.1.42). Catalysed by branched-chain amino acid aminotransferase: ilvE.

This pathway is Biosynthesis of amino acids - Campylobacter blaseri.
KEGG pathway cbla01230
Class: Pathway map

[Modules complete in this genome]
- Valine/isoleucine biosynthesis, pyruvate => valine / 2-oxobutanoate => isoleucine (M00019)
- Serine biosynthesis, glycerate-3P => serine (M00020)
- Cysteine biosynthesis, serine => cysteine (M00021)
- Shikimate pathway, phosphoenolpyruvate + erythrose-4P => chorismate (M00022)
- Tryptophan biosynthesis, chorismate => tryptophan (M00023)
- Citrate cycle, first carbon oxidation, oxaloacetate => 2-oxoglutarate (M00010)
- Glycolysis, core module involving three-carbon compounds (M00002)
- PRPP biosynthesis, ribose-5P => PRPP (M00005)
- Pentose phosphate pathway, non-oxidative phase, fructose-6P => ribose-5P (M00007)
- Proline biosynthesis, glutamate => proline (M00015)
- Threonine biosynthesis, aspartate => homoserine => threonine (M00018)
- Isoleucine biosynthesis, threonine => 2-oxobutanoate => isoleucine (M00570)
- Leucine biosynthesis, 2-oxoisovalerate => 2-oxoisocaproate (M00432)
- Arginine biosynthesis, ornithine => arginine (M00844)
